One subsystem of Path2Models BMID000000142560, a genome-scale metabolic model of Bifidobacterium animalis subsp. lactis B420: 2 reactions and 2 genes.
The model assigns no subsystems; reactions are grouped by the KEGG pathway of their KEGG reaction, so a group may be only a fragment of its pathway. Arrows are two-way because the pipeline did not curate directions.

reaction | equation | compartment | EC | gene rule | PMID
D-alanine:D-alanine ligase (ADP-forming) | H(+) + D-alanyl-D-alanine + ADP + phosphate <-> 2 D-alanine zwitterion + ATP | intracellular | 6.3.2.4 | W7Y_0247 | -
alanine racemase | D-alanine zwitterion <-> L-alanine zwitterion | intracellular | 5.1.1.1 | W7Y_0588 | -

Genes: W7Y_0247, W7Y_0588

Subsystem: D-Alanine metabolism